One subsystem of EMBL GEMs Leuconostoc citreum KM20, a genome-scale metabolic model of Leuconostoc citreum KM20: 9 reactions and 1 gene.
The model file names no subsystems; reactions are grouped by the subsystem or pathway that their identifiers have in BiGG, VMH, KEGG or MetaCyc, so a group may be only a fragment of its pathway.

reaction | equation | compartment | EC | gene rule | PMID
FASm220 | 3 H+ + (S)-Methylmalonyl-CoA + 2 NADPH + Arachidic acid => CO2 + CoA + H2O + 2 NADP+ + Methyl behenic acid | cytosol | - | WP_004909378.1 | -
FASm240 | 3 H+ + (S)-Methylmalonyl-CoA + 2 NADPH + Methyl behenic acid => CO2 + CoA + H2O + 2 NADP+ + Dimethyl lignoceric acid | cytosol | - | WP_004909378.1 | -
FASm260 | 3 H+ + (S)-Methylmalonyl-CoA + 2 NADPH + Dimethyl lignoceric acid => CO2 + CoA + H2O + 2 NADP+ + Tri-methyl hexacosanoate | cytosol | - | WP_004909378.1 | -
FASm280 | 3 H+ + (S)-Methylmalonyl-CoA + 2 NADPH + Tri-methyl hexacosanoate => CO2 + CoA + H2O + 2 NADP+ + Tetra-methyl octacosanoate | cytosol | - | WP_004909378.1 | -
PDIMAS | 2 H+ + 2 Tetra-methyl octacosanoate + Phthiocerol A => 2 H2O + Phthiocerol dimycocerosate A (Mtb) | cytosol | - | - | -
PREPTHS | 14 H+ + 2 Malonyl-CoA + 2 (S)-Methylmalonyl-CoA + 10 NADPH + Eicosanoyl-ACP (n-C20:0) => 2 CO2 + 4 CoA + 5 H2O + 10 NADP+ + Phthiocerol precursor bound ACP | cytosol | - | - | -
PREPHACPH | H2O + Phthiocerol precursor bound ACP => Acyl carrier protein + H+ + Phthiocerol precursor | cytosol | - | - | -
PHTHDLS | H+ + Phthiocerol precursor => CO2 + Phthiodolone | cytosol | - | - | -
PHTHS | S-Adenosyl-L-methionine + NADPH + Phthiodolone => S-Adenosyl-L-homocysteine + NADP+ + Phthiocerol A | cytosol | - | - | -

Subsystem: Membrane Metabolism